One subsystem of 1249652.3 (emmamglass/PATHGENN), a genome-scale metabolic model of Ehrlichia chaffeensis str. Jax: 4 reactions and 5 genes.
The model file names no subsystems; reactions are grouped by the subsystem or pathway that their identifiers have in BiGG, VMH, KEGG or MetaCyc, so a group may be only a fragment of its pathway.
Identifiers like hyl:LPB072_06730 are KEGG genes, often of other species, which seem to stand in for this genome's matching genes.

1. Nad+ Oxidoreductase, EC 1.17.1.9, 1.2.1.2
   NAD + Formate → NADH + CO2  (cytosol)
   Genes: hyl:LPB072_06730

2. Aminomethyltransferase, EC 1.4.4.2, 1.8.1.4, 2.1.2.10
   NAD + Glycine + Tetrahydrofolate ⇌ NADH + CO2 + NH3 + 5-10-Methylenetetrahydrofolate  (cytosol)
   Genes: ech:ECH_0509 or mym:A176_000558 or ech:ECH_0992

3. Phosphoglycolate Phosphatase, Glyoxysomal, EC 3.1.3.18
   2-Phosphoglycolate + H2O → Phosphate + Glycolate  (cytosol)
   Genes: ech:ECH_0332

4. 3-Oxalomalate Glyoxylate-Lyase (Oxaloacetate-Forming), EC 4.1.3.13
   3-Oxalomalate ⇌ Oxaloacetate + Glyoxalate  (cytosol)

Genes: hyl:LPB072_06730, ech:ECH_0509, mym:A176_000558, ech:ECH_0992, ech:ECH_0332

Subsystem: Glyoxylate and dicarboxylate metabolism